beta-Alanine metabolism in Bacillus thuringiensis serovar kurstaki str. HD73
Subsystem of Path2Models BMID000000142087, a genome-scale metabolic model of Bacillus thuringiensis serovar kurstaki str. HD73. It holds 5 reactions and 5 genes.
The model assigns no subsystems; reactions are grouped by the KEGG pathway of their KEGG reaction, so a group may be only a fragment of its pathway. Arrows are two-way because the pipeline did not curate directions.

reaction | equation | compartment | EC | gene rule | PMID
MNXR4895_i: S-adenosylmethioninamine:spermidine 3-aminopropyltransferase | H(+) + 5'-S-methyl-5'-thioadenosine + spermine(4+) ⇌ spermidine(3+) + S-adenosylmethioninaminium | intracellular | 2.5.1.16, 2.5.1.22 | HD73_5782 | -
MNXR4088_i: (R)-Pantoate:beta-alanine ligase (AMP-forming) | H(+) + diphosphate(3-) + AMP + (R)-pantothenate ⇌ beta-alanine zwitterion + ATP + (R)-pantoate | intracellular | 6.3.2.1 | HD73_1773 | -
MNXR855_i: L-aspartate 1-carboxy-lyase (beta-alanine-forming) | H(+) + L-aspartate(1-) ⇌ CO(2) + beta-alanine zwitterion | intracellular | 4.1.1.11, 4.1.1.15 | HD73_3499 or HD73_1774 | -
MNXR3607_i: 3-Oxopropanoate:NAD+ oxidoreductase (decarboxylating, CoA-acetylating) | CoA + 3-oxopropanoate + NAD(+) ⇌ NADH(2-) + CO(2) + acetyl-CoA(4-) | intracellular | 1.2.1.-, 1.2.1.18, 1.2.1.27 | HD73_2577 | -
MNXR5704_i: 3-Oxopropanoate:NADP+ oxidoreductase (decarboxylating, CoA-acetylating) | CO(2) + acetyl-CoA(4-) + NADPH ⇌ CoA + 3-oxopropanoate + NADP(+) | intracellular | 1.2.1.-, 1.2.1.18 | HD73_2577 | -

Genes: HD73_5782, HD73_2577, HD73_1773, HD73_3499, HD73_1774